L_rhamnosus_GG (RLChang-Lab/iGR413-LGG): D-Glutamine and D-glutamate metabolism
Organism: an organism or community that the file does not name
5 reactions and 14 genes.

1. Glutaminase, EC 4.3.3.6, 1.4.1.13, 3.5.1.2, 6.3.5.2, 6.3.5.4, 6.3.5.5, 3.5.1.38, 6.3.4.2, 1.4.7.1
   L-Glutamine + H2O => L-Glutamate + Ammonium  (cytoplasm)
   Genes: LGG_02226 or LGG_01810 or LGG_02530 or LGG_00522 or LGG_01456 or LGG_02883 or LGG_02531 or LGG_02215 or LGG_02546 or LGG_02175 or LGG_01457 or LGG_01968

2. Glutamate racemase, EC 5.1.1.3
   L-Glutamate <=> D-Glutamate  (cytoplasm)
   Genes: LGG_00782

3. Glutamate dehydrogenase  NAD, EC 1.4.1.2, 1.4.1.3
   NAD+ + H2O + L-Glutamate => NADH + 2-Oxoglutarate + H+ + Ammonium  (cytoplasm)
   Genes: LGG_01024

4. Glutamate dehydrogenase (NADP), EC 1.4.1.4, 1.4.1.3, 1.4.1.13
   H2O + L-Glutamate + NADP+ => NADPH + 2-Oxoglutarate + H+ + Ammonium  (cytoplasm)
   Genes: LGG_02530 or LGG_02531

5. D-Glutamine + H2O => D-Glutamate + Ammonia, EC 3.5.1.2, 3.5.1.35, 3.5.1.38
   D-Glutamine + H2O => D-Glutamate + Ammonium  (cytoplasm)
   Genes: LGG_01810

Genes: LGG_00782, LGG_02226, LGG_01810, LGG_02530, LGG_00522, LGG_01456, LGG_02883, LGG_02531, LGG_02215, LGG_02546, LGG_02175, LGG_01457, LGG_01968, LGG_01024